One subsystem of Automatically generated model for Zebrafish-Skin-dko - Zebrafish-Skin-dko (SimonLammmm/ad-pd-retinoid), a genome-scale metabolic model of an organism or community that the file does not name: 157 reactions.
The model file names no subsystems; reactions are grouped by the subsystem or pathway that their identifiers have in BiGG, VMH, KEGG or MetaCyc, so a group may be only a fragment of its pathway.

1. Ca2+-transporting ATPase [plasma membrane], EC 3.6.3.8
   H2O [cytoplasm] + ATP [cytoplasm] + Calcium [cytoplasm] => ADP [cytoplasm] + Phosphate [cytoplasm] + Calcium [extracellular space]
   KEGG R00086

2. Oxygen transport via diffusion
   O2 [extracellular space] => O2 [cytoplasm]

3. 5-hydroxy-L-tryptophan secretion via secretory vesicle (ATP driven)
   2 H2O [cytoplasm] + 2 ATP [cytoplasm] + 3 5htrp c [cytoplasm] => 2 ADP [cytoplasm] + 2 Phosphate [cytoplasm] + 2 H+ [cytoplasm] + 3 5htrp c [extracellular space]

4. adenosine facilated transport in cytosol
   Adenosine [extracellular space] <=> Adenosine [cytoplasm]

5. Adrenaline secretion via secretory vesicle (ATP driven)
   2 H2O [cytoplasm] + 2 ATP [cytoplasm] + 3 Adrnl c [cytoplasm] => 2 ADP [cytoplasm] + 2 Phosphate [cytoplasm] + 2 H+ [cytoplasm] + 3 Adrnl c [extracellular space]

6. glucuronidated compound transport
   H2O [cytoplasm] + ATP [cytoplasm] + Ahandrostanglc c [cytoplasm] => ADP [cytoplasm] + Phosphate [cytoplasm] + H+ [cytoplasm] + Ahandrostanglc c [extracellular space]

7. glucuronidated compound transport
   H2O [cytoplasm] + ATP [cytoplasm] + Andrstrnglc c [cytoplasm] => ADP [cytoplasm] + Phosphate [cytoplasm] + H+ [cytoplasm] + Andrstrnglc c [extracellular space]

8. L-arginine transport in via sodium symport
   L-Arginine [extracellular space] + Sodium [extracellular space] => L-Arginine [cytoplasm] + Sodium [cytoplasm]

9. L-ascorbate transport via proton symport
   L-Ascorbate [extracellular space] + Sodium [extracellular space] <=> L-Ascorbate [cytoplasm] + Sodium [cytoplasm]

10. B-alanine secretion via secretory vesicle (ATP driven)
   H2O [cytoplasm] + ATP [cytoplasm] + 3 Beta-Alanine [cytoplasm] => ADP [cytoplasm] + Phosphate [cytoplasm] + H+ [cytoplasm] + 3 Beta-Alanine [extracellular space]

11. Biotin reversible transport via proton symport
   H+ [extracellular space] + Biotin [extracellular space] <=> H+ [cytoplasm] + Biotin [cytoplasm]

12. Biotin uptake (antiport)
   H+ [cytoplasm] + Biotin [extracellular space] => H+ [extracellular space] + Biotin [cytoplasm]

13. cAMP transport (ATP-dependent)
   H2O [cytoplasm] + ATP [cytoplasm] + CAMP [cytoplasm] => ADP [cytoplasm] + Phosphate [cytoplasm] + H+ [cytoplasm] + CAMP [extracellular space]

14. cGMP transport (ATP-dependent)
   H2O [cytoplasm] + ATP [cytoplasm] + 3',5'-Cyclic GMP [cytoplasm] => ADP [cytoplasm] + Phosphate [cytoplasm] + H+ [cytoplasm] + 3',5'-Cyclic GMP [extracellular space]

15. choline, sodium cotransport
   Choline [extracellular space] + Sodium [extracellular space] <=> Choline [cytoplasm] + Sodium [cytoplasm]

16. Choline uniport
   Choline [extracellular space] <=> Choline [cytoplasm]

17. citrate transport via sodium symport
   Citrate [extracellular space] + 2 Sodium [extracellular space] <=> Citrate [cytoplasm] + 2 Sodium [cytoplasm]

18. L-carnitine outward transport (H+ antiport)
   H+ [extracellular space] + L-Carnitine [cytoplasm] => H+ [cytoplasm] + L-Carnitine [extracellular space]

19. cytidine facilated transport in cytosol
   Cytidine [extracellular space] <=> Cytidine [cytoplasm]

20. dehydroascorbate transport (uniport)
   Dhdascb c [extracellular space] <=> Dhdascb c [cytoplasm]

21. glucuronidated compound transport
   H2O [cytoplasm] + ATP [cytoplasm] + Estriolglc c [cytoplasm] => ADP [cytoplasm] + Phosphate [cytoplasm] + H+ [cytoplasm] + Estriolglc c [extracellular space]

22. Iron  II  transport
   Fe2+ [extracellular space] => Fe2+ [cytoplasm]

23. D-fructose transport in via uniport
   D-Fructose [extracellular space] <=> D-Fructose [cytoplasm]

24. D-fructose transport via sodium cotransport
   D-Fructose [extracellular space] + Sodium [extracellular space] <=> D-Fructose [cytoplasm] + Sodium [cytoplasm]

25. galactose transport (uniport)
   D-Galactose [extracellular space] <=> D-Galactose [cytoplasm]

26. galactose transport via sodium symport
   D-Galactose [extracellular space] + Sodium [extracellular space] <=> D-Galactose [cytoplasm] + Sodium [cytoplasm]

27. glucosamine transport (uniport)
   D-Glucosamine [extracellular space] <=> D-Glucosamine [cytoplasm]

28. D-glucose transport in via proton symport (1:1)
   D-glucose [extracellular space] + H+ [extracellular space] <=> D-glucose [cytoplasm] + H+ [cytoplasm]

29. glucose transport via sodium symport
   D-glucose [extracellular space] + Sodium [extracellular space] <=> D-glucose [cytoplasm] + Sodium [cytoplasm]

30. guanosine facilated transport in cytosol
   Guanosine [extracellular space] <=> Guanosine [cytoplasm]

31. L-histidine transport in via sodium symport
   L-Histidine [extracellular space] + Sodium [extracellular space] => L-histidine [cytoplasm] + Sodium [cytoplasm]

32. Histidine transport (Na, H coupled)
   H+ [cytoplasm] + L-Histidine [extracellular space] + 2 Sodium [extracellular space] <=> H+ [extracellular space] + L-histidine [cytoplasm] + 2 Sodium [cytoplasm]

33. L-isoleucine transport in via sodium symport
   L-Isoleucine [extracellular space] + Sodium [extracellular space] => L-Isoleucine [cytoplasm] + Sodium [cytoplasm]

34. L-isoleucine transport via diffusion (extracellular to cytosol)
   L-Isoleucine [extracellular space] <=> L-Isoleucine [cytoplasm]

35. inositol transport in via proton symport
   H+ [extracellular space] + Myo-Inositol [extracellular space] <=> H+ [cytoplasm] + Myo-Inositol [cytoplasm]

36. inositol transport via sodium symport
   Myo-Inositol [extracellular space] + Sodium [extracellular space] <=> Myo-Inositol [cytoplasm] + Sodium [cytoplasm]

37. inositol transport via sodium symport
   Myo-Inositol [extracellular space] + 2 Sodium [extracellular space] <=> Myo-Inositol [cytoplasm] + 2 Sodium [cytoplasm]

38. Inosine transport (diffusion)
   Inosine [extracellular space] <=> Inosine [cytoplasm]

39. L-lactate reversible transport via proton symport
   H+ [extracellular space] + L-Lactate [extracellular space] <=> H+ [cytoplasm] + L-Lactate [cytoplasm]

40. maltose transport (uniport)
   Maltose [extracellular space] <=> Maltose [cytoplasm]

41. mannose transport (uniport)
   D-Mannose [extracellular space] <=> D-Mannose [cytoplasm]

42. D-mannose transport via sodium cotransport
   D-Mannose [extracellular space] + Sodium [extracellular space] <=> D-Mannose [cytoplasm] + Sodium [cytoplasm]

43. L-methionine transport in via sodium symport
   L-Methionine [extracellular space] + Sodium [extracellular space] => L-Methionine [cytoplasm] + Sodium [cytoplasm]

44. L-methionine transport via diffusion (extracellular to cytosol)
   L-Methionine [extracellular space] <=> L-Methionine [cytoplasm]

45. sodium transport (uniport)
   Sodium [extracellular space] <=> Sodium [cytoplasm]

46. sodium proton antiporter (H:NA is 1:1)
   H+ [extracellular space] + Sodium [cytoplasm] <=> H+ [cytoplasm] + Sodium [extracellular space]

47. heme transport
   Protoheme [extracellular space] => Protoheme [cytoplasm]

48. L-phenylalanine transport in via sodium symport
   L-Phenylalanine [extracellular space] + Sodium [extracellular space] => L-Phenylalanine [cytoplasm] + Sodium [cytoplasm]

49. L-phenylalanine transport via diffusion (extracellular to cytosol)
   L-Phenylalanine [extracellular space] <=> L-Phenylalanine [cytoplasm]

50. phosphate transport in/out via Na+ symporter
   Phosphate [extracellular space] + 1.5 Sodium [extracellular space] <=> Phosphate [cytoplasm] + 1.5 Sodium [cytoplasm]

51. L-proline reversible transport via proton symport
   H+ [extracellular space] + L-Proline [extracellular space] <=> H+ [cytoplasm] + L-Proline [cytoplasm]

52. Na+/Proline-L symporter
   L-Proline [extracellular space] + Sodium [extracellular space] => L-Proline [cytoplasm] + Sodium [cytoplasm]

53. sulfate transport via sodium symport (3:1)
   Sulfate [extracellular space] + 3 Sodium [extracellular space] <=> Sulfate [cytoplasm] + 3 Sodium [cytoplasm]

54. sphingosine-1-phosphate transport
   Sphs1p c [cytoplasm] <=> Sphs1p c [extracellular space]

55. succinate transport via sodium symport
   Succinate [extracellular space] + 2 Sodium [extracellular space] <=> Succinate [cytoplasm] + 2 Sodium [cytoplasm]

56. thymd transport
   Thymidine [extracellular space] => Thymidine [cytoplasm]

57. L-tryptophan transport
   L-Tryptophan [extracellular space] <=> L-tryptophan [cytoplasm]

58. L-tryptophan transport in via sodium symport
   L-Tryptophan [extracellular space] + Sodium [extracellular space] => L-tryptophan [cytoplasm] + Sodium [cytoplasm]

59. glucuronidated compound transport
   H2O [cytoplasm] + ATP [cytoplasm] + Tststeroneglc c [cytoplasm] => ADP [cytoplasm] + Phosphate [cytoplasm] + H+ [cytoplasm] + Tststeroneglc c [extracellular space]

60. L-tyrosine transport
   L-Tyrosine [extracellular space] <=> L-Tyrosine [cytoplasm]

61. L-tyrosine transport in via sodium symport
   L-Tyrosine [extracellular space] + Sodium [extracellular space] => L-Tyrosine [cytoplasm] + Sodium [cytoplasm]

62. Urea transport via facilitate diffusion
   Urea [extracellular space] <=> Urea [cytoplasm]

63. uridine facilated transport in cytosol
   Uridine [extracellular space] <=> Uridine [cytoplasm]

64. L-valine transport in via sodium symport
   L-Valine [extracellular space] + Sodium [extracellular space] => L-Valine [cytoplasm] + Sodium [cytoplasm]

65. L-valine transport via diffusion (extracellular to cytosol)
   L-Valine [extracellular space] <=> L-Valine [cytoplasm]

66. hydrolysis of cholesterol ester by cholesterol esterase  [plasma membrane], EC 3.1.1.13
   H2O + cholesterol ester => H+ + Chsterol c + R total  (extracellular space)

67. diacylglycerol transport
   Diacylglycerol [extracellular space] <=> Diacylglycerol [cytoplasm]

68. phosphatidylethanolamine transport
   Phosphatidylethanolamine [cytoplasm] <=> Phosphatidylethanolamine [extracellular space]

69. bicarbonate transport (Na/HCO3 1:2 cotransport)
   2 Bicarbonate [extracellular space] + Sodium [extracellular space] <=> 2 Bicarbonate [cytoplasm] + Sodium [cytoplasm]

70. bicarbonate transport (Na/HCO3 cotransport)
   3 Bicarbonate [extracellular space] + Sodium [extracellular space] <=> 3 Bicarbonate [cytoplasm] + Sodium [cytoplasm]

71. bilirubin beta-diglucuronide transport via bicarbonate countertransport
   Bicarbonate [cytoplasm] + Bildglcur c [extracellular space] <=> Bicarbonate [extracellular space] + Bildglcur c [cytoplasm]

72. bilirubin beta-diglucuronide transport MDR
   H2O [cytoplasm] + ATP [cytoplasm] + Bildglcur c [cytoplasm] => ADP [cytoplasm] + Phosphate [cytoplasm] + H+ [cytoplasm] + Bildglcur c [extracellular space]

73. bicarbonate transport (Cl-/HCO3- exchange)
   Bicarbonate [extracellular space] + Chloride [cytoplasm] <=> Bicarbonate [cytoplasm] + Chloride [extracellular space]

74. chloride transport via formate countertransport
   2 Formate [cytoplasm] + Chloride [extracellular space] => 2 Formate [extracellular space] + Chloride [cytoplasm]

75. glycine reversible transport via sodium and chloride symport (2:1:1)
   Glycine [extracellular space] + Chloride [extracellular space] + 2 Sodium [extracellular space] <=> Glycine [cytoplasm] + Chloride [cytoplasm] + 2 Sodium [cytoplasm]

76. bicarbonate transport (HCl/NaHCO3 exchange)
   H+ [cytoplasm] + Bicarbonate [extracellular space] + Chloride [cytoplasm] + Sodium [extracellular space] <=> H+ [extracellular space] + Bicarbonate [cytoplasm] + Chloride [extracellular space] + Sodium [cytoplasm]

77. chloride transport via formate countertransport
   Formate [cytoplasm] + 2 Chloride [extracellular space] => Formate [extracellular space] + 2 Chloride [cytoplasm]

78. sulfate transport via chloride countertransport (2:1)
   2 Sulfate [extracellular space] + Chloride [cytoplasm] => 2 Sulfate [cytoplasm] + Chloride [extracellular space]

79. chloride transport via bicarbonate countertransport (2:1)
   Bicarbonate [cytoplasm] + 2 Chloride [extracellular space] => Bicarbonate [extracellular space] + 2 Chloride [cytoplasm]

80. bicarbonate transport (Na/HCO3 cotransport)
   Bicarbonate [extracellular space] + Sodium [extracellular space] <=> Bicarbonate [cytoplasm] + Sodium [cytoplasm]

81. prostaglandin transport via bicarbonate countertransport
   Bicarbonate [cytoplasm] + Prostge2 c [extracellular space] <=> Bicarbonate [extracellular space] + Prostge2 c [cytoplasm]

82. T3 transport via bicarbonate countertransport
   Bicarbonate [cytoplasm] + Triodthy c [extracellular space] <=> Bicarbonate [extracellular space] + Triodthy c [cytoplasm]

83. prostaglandin uniport
   Prostge2 c [extracellular space] <=> Prostge2 c [cytoplasm]

84. prostaglandine E2 transport (ATP-dependent)
   H2O [cytoplasm] + ATP [cytoplasm] + Prostge2 c [cytoplasm] => ADP [cytoplasm] + Phosphate [cytoplasm] + H+ [cytoplasm] + Prostge2 c [extracellular space]

85. sulfate transport via bicarbonate countertransport
   Sulfate [extracellular space] + 2 Bicarbonate [cytoplasm] => Sulfate [cytoplasm] + 2 Bicarbonate [extracellular space]

86. D-alanine/glycine reversible exchange
   Glycine [cytoplasm] + D-Alanine [extracellular space] <=> Glycine [extracellular space] + D-Alanine [cytoplasm]

87. L-alanine/glutamine reversible exchange
   L-Glutamine [cytoplasm] + D-Alanine [extracellular space] <=> L-Glutamine [extracellular space] + D-Alanine [cytoplasm]

88. L-alanine/glutamine reversible exchange
   L-Alanine [extracellular space] + L-Glutamine [cytoplasm] <=> L-Alanine [cytoplasm] + L-Glutamine [extracellular space]

89. L-alanine/glycine reversible exchange
   Glycine [cytoplasm] + L-Alanine [extracellular space] <=> Glycine [extracellular space] + L-Alanine [cytoplasm]

90. L-alanine reversible transport via proton symport
   L-Alanine [extracellular space] + H+ [extracellular space] <=> L-Alanine [cytoplasm] + H+ [cytoplasm]

91. Alanine transport (Na, H coupled)
   L-Alanine [extracellular space] + H+ [cytoplasm] + 2 Sodium [extracellular space] <=> L-Alanine [cytoplasm] + H+ [extracellular space] + 2 Sodium [cytoplasm]

92. L-alanine/L-asparagine Na-dependent exchange (Asn-L in)
   L-Alanine [cytoplasm] + L-Asparagine [extracellular space] + Sodium [extracellular space] => L-Alanine [extracellular space] + L-Asparagine [cytoplasm] + Sodium [cytoplasm]

93. L-alanine/L-asparagine Na-dependent exchange (Ala-L in)
   L-Alanine [extracellular space] + L-Asparagine [cytoplasm] + Sodium [extracellular space] => L-Alanine [cytoplasm] + L-Asparagine [extracellular space] + Sodium [cytoplasm]

94. L-alanine/L-cysteine Na-dependent exchange (Ala-L in)
   L-Alanine [cytoplasm] + L-Cysteine [extracellular space] + Sodium [extracellular space] => L-Alanine [extracellular space] + L-Cysteine [cytoplasm] + Sodium [cytoplasm]

95. L-alanine/L-cysteine Na-dependent exchange (Ala-L in)
   L-Alanine [extracellular space] + L-Cysteine [cytoplasm] + Sodium [extracellular space] => L-Alanine [cytoplasm] + L-Cysteine [extracellular space] + Sodium [cytoplasm]

96. L-alanine/L-glutamine Na-dependent exchange (Gln-L in)
   L-Alanine [cytoplasm] + L-Glutamine [extracellular space] + Sodium [extracellular space] => L-Alanine [extracellular space] + L-Glutamine [cytoplasm] + Sodium [cytoplasm]

97. L-alanine/L-glutamine Na-dependent exchange (Ala-L in)
   L-Alanine [extracellular space] + L-Glutamine [cytoplasm] + Sodium [extracellular space] => L-Alanine [cytoplasm] + L-Glutamine [extracellular space] + Sodium [cytoplasm]

98. L-alanine/L-serine Na-dependent exchange (Ser-L in)
   L-Alanine [cytoplasm] + L-Serine [extracellular space] + Sodium [extracellular space] => L-Alanine [extracellular space] + L-Serine [cytoplasm] + Sodium [cytoplasm]

99. L-alanine/L-serine Na-dependent exchange (Ala-L in)
   L-Alanine [extracellular space] + L-Serine [cytoplasm] + Sodium [extracellular space] => L-Alanine [cytoplasm] + L-Serine [extracellular space] + Sodium [cytoplasm]

100. L-alanine/L-threonine Na-dependent exchange (Thr-L in)
   L-Alanine [cytoplasm] + L-Threonine [extracellular space] + Sodium [extracellular space] => L-Alanine [extracellular space] + L-Threonine [cytoplasm] + Sodium [cytoplasm]

101. L-alanine/L-threonine Na-dependent exchange (Ala-L in)
   L-Alanine [extracellular space] + L-Threonine [cytoplasm] + Sodium [extracellular space] => L-Alanine [cytoplasm] + L-Threonine [extracellular space] + Sodium [cytoplasm]

102. L-threonine/L-asparagine Na-dependent exchange (Thr-L in)
   L-Asparagine [cytoplasm] + L-Threonine [extracellular space] + Sodium [extracellular space] => L-Asparagine [extracellular space] + L-Threonine [cytoplasm] + Sodium [cytoplasm]

103. L-cysteine/L-asparagine Na-dependent exchange (Asn-L in)
   L-Cysteine [cytoplasm] + L-Asparagine [extracellular space] + Sodium [extracellular space] => L-Cysteine [extracellular space] + L-Asparagine [cytoplasm] + Sodium [cytoplasm]

104. Asparagine transport (Na, H coupled)
   H+ [cytoplasm] + L-Asparagine [extracellular space] + 2 Sodium [extracellular space] <=> H+ [extracellular space] + L-Asparagine [cytoplasm] + 2 Sodium [cytoplasm]

105. L-cysteine/L-asparagine Na-dependent exchange (Cys-L in)
   L-Cysteine [extracellular space] + L-Asparagine [cytoplasm] + Sodium [extracellular space] => L-Cysteine [cytoplasm] + L-Asparagine [extracellular space] + Sodium [cytoplasm]

106. L-glutamine/L-asparagine Na-dependent exchange (Asn-L in)
   L-Glutamine [cytoplasm] + L-Asparagine [extracellular space] + Sodium [extracellular space] => L-Glutamine [extracellular space] + L-Asparagine [cytoplasm] + Sodium [cytoplasm]

107. L-glutamine/L-asparagine Na-dependent exchange (Gln-L in)
   L-Glutamine [extracellular space] + L-Asparagine [cytoplasm] + Sodium [extracellular space] => L-Glutamine [cytoplasm] + L-Asparagine [extracellular space] + Sodium [cytoplasm]

108. L-serine/L-asparagine Na-dependent exchange (Asn-L in)
   L-Serine [cytoplasm] + L-Asparagine [extracellular space] + Sodium [extracellular space] => L-Serine [extracellular space] + L-Asparagine [cytoplasm] + Sodium [cytoplasm]

109. L-serine/L-asparagine Na-dependent exchange (Ser-L in)
   L-Serine [extracellular space] + L-Asparagine [cytoplasm] + Sodium [extracellular space] => L-Serine [cytoplasm] + L-Asparagine [extracellular space] + Sodium [cytoplasm]

110. L-threonine/L-asparagine Na-dependent exchange (Asn-L in)
   L-Asparagine [extracellular space] + L-Threonine [cytoplasm] + Sodium [extracellular space] => L-Asparagine [cytoplasm] + L-Threonine [extracellular space] + Sodium [cytoplasm]

111. L-cysteine/L-threonine Na-dependent exchange (Thr-L in)
   L-Cysteine [cytoplasm] + L-Threonine [extracellular space] + Sodium [extracellular space] => L-Cysteine [extracellular space] + L-Threonine [cytoplasm] + Sodium [cytoplasm]

112. L-cysteine/L-glutamine Na-dependent exchange (Cys-L in)
   L-Glutamine [cytoplasm] + L-Cysteine [extracellular space] + Sodium [extracellular space] => L-Glutamine [extracellular space] + L-Cysteine [cytoplasm] + Sodium [cytoplasm]

113. L-cysteine/L-glutamine reversible exchanger
   L-Glutamine [cytoplasm] + L-Cysteine [extracellular space] <=> L-Glutamine [extracellular space] + L-Cysteine [cytoplasm]

114. L-cysteine/glycine exchanger
   Glycine [extracellular space] + L-Cysteine [cytoplasm] => Glycine [cytoplasm] + L-Cysteine [extracellular space]

115. L-serine/L-cysteine Na-dependent exchange (Cys-L in)
   L-Serine [cytoplasm] + L-Cysteine [extracellular space] + Sodium [extracellular space] => L-Serine [extracellular space] + L-Cysteine [cytoplasm] + Sodium [cytoplasm]

116. L-cysteine transport via diffusion (extracellular to cytosol)
   L-Cysteine [extracellular space] <=> L-Cysteine [cytoplasm]

117. L-cysteine/L-glutamine Na-dependent exchange (Gln-L in)
   L-Glutamine [extracellular space] + L-Cysteine [cytoplasm] + Sodium [extracellular space] => L-Glutamine [cytoplasm] + L-Cysteine [extracellular space] + Sodium [cytoplasm]

118. L-cysteine/L-threonine Na-dependent exchange (Cys-L in)
   L-Cysteine [extracellular space] + L-Threonine [cytoplasm] + Sodium [extracellular space] => L-Cysteine [cytoplasm] + L-Threonine [extracellular space] + Sodium [cytoplasm]

119. L-serine/L-cysteine Na-dependent exchange (Ser-L in)
   L-Serine [extracellular space] + L-Cysteine [cytoplasm] + Sodium [extracellular space] => L-Serine [cytoplasm] + L-Cysteine [extracellular space] + Sodium [cytoplasm]

120. L-cysteine reversible transport via sodium symport
   L-Cysteine [extracellular space] + Sodium [extracellular space] => L-Cysteine [cytoplasm] + Sodium [cytoplasm]

121. L-cystine/glycine exchanger (cystine in)
   L-Serine [cytoplasm] + L-Cystine [extracellular space] => L-Serine [extracellular space] + L-Cystine [cytoplasm]

122. L-serine/L-glutamine Na-dependent exchange (Ser-L in)
   L-Glutamine [cytoplasm] + L-Serine [extracellular space] + Sodium [extracellular space] => L-Glutamine [extracellular space] + L-Serine [cytoplasm] + Sodium [cytoplasm]

123. L-serine/L-glutamine Na-dependent exchange (Gln-L in)
   L-Glutamine [extracellular space] + L-Serine [cytoplasm] + Sodium [extracellular space] => L-Glutamine [cytoplasm] + L-Serine [extracellular space] + Sodium [cytoplasm]

124. Glutamine transport (Na, H coupled)
   L-Glutamine [extracellular space] + H+ [cytoplasm] + 2 Sodium [extracellular space] <=> L-Glutamine [cytoplasm] + H+ [extracellular space] + 2 Sodium [cytoplasm]

125. L-Serine/Glutamine reversible exchange
   L-Glutamine [cytoplasm] + L-Serine [extracellular space] <=> L-Glutamine [extracellular space] + L-Serine [cytoplasm]

126. L-threonine/L-glutamine Na-dependent exchange (Gln-L in)
   L-Glutamine [extracellular space] + L-Threonine [cytoplasm] + Sodium [extracellular space] => L-Glutamine [cytoplasm] + L-Threonine [extracellular space] + Sodium [cytoplasm]

127. L-threonine/L-glutamine Na-dependent exchange (Thr-L in)
   L-Glutamine [cytoplasm] + L-Threonine [extracellular space] + Sodium [extracellular space] => L-Glutamine [extracellular space] + L-Threonine [cytoplasm] + Sodium [cytoplasm]

128. L-glutamine reversible transport via sodium symport
   L-Glutamine [extracellular space] + Sodium [extracellular space] => L-Glutamine [cytoplasm] + Sodium [cytoplasm]

129. L-threonine/glycine reversible exchange
   L-Glutamine [cytoplasm] + L-Threonine [extracellular space] <=> L-Glutamine [extracellular space] + L-Threonine [cytoplasm]

130. L-serine/L-threonine Na-dependent exchange (Ser-L in)
   L-Serine [extracellular space] + L-Threonine [cytoplasm] + Sodium [extracellular space] => L-Serine [cytoplasm] + L-Threonine [extracellular space] + Sodium [cytoplasm]

131. L-Serine/Glycine reversible exchange
   Glycine [cytoplasm] + L-Serine [extracellular space] <=> Glycine [extracellular space] + L-Serine [cytoplasm]

132. glycine reversible transport via proton symport
   Glycine [extracellular space] + H+ [extracellular space] <=> Glycine [cytoplasm] + H+ [cytoplasm]

133. Glycine secretion via secretory vesicle (ATP driven)
   H2O [cytoplasm] + ATP [cytoplasm] + 3 Glycine [cytoplasm] => ADP [cytoplasm] + Phosphate [cytoplasm] + 3 Glycine [extracellular space] + H+ [cytoplasm]

134. glycine transport via sodium symport
   Glycine [extracellular space] + Sodium [extracellular space] => Glycine [cytoplasm] + Sodium [cytoplasm]

135. L-threonine/glycine reversible exchange
   Glycine [cytoplasm] + L-Threonine [extracellular space] <=> Glycine [extracellular space] + L-Threonine [cytoplasm]

136. L-serine/L-threonine Na-dependent exchange (Thr-L in)
   L-Serine [cytoplasm] + L-Threonine [extracellular space] + Sodium [extracellular space] => L-Serine [extracellular space] + L-Threonine [cytoplasm] + Sodium [cytoplasm]

137. Serine/Lysine Na-dependent exchange (Ser in)
   L-Lysine [cytoplasm] + L-Serine [extracellular space] + Sodium [extracellular space] => L-Lysine [extracellular space] + L-Serine [cytoplasm] + Sodium [cytoplasm]

138. L-lysine transport in via sodium symport
   L-Lysine [extracellular space] + Sodium [extracellular space] => L-Lysine [cytoplasm] + Sodium [cytoplasm]

139. Arginine/Lysine exchanger (Arg in)
   L-Lysine [cytoplasm] + L-Arginine [extracellular space] => L-Lysine [extracellular space] + L-Arginine [cytoplasm]

140. L-serine via sodium symport
   L-Serine [extracellular space] + Sodium [extracellular space] => L-Serine [cytoplasm] + Sodium [cytoplasm]

141. L-threonine via sodium symport
   L-Threonine [extracellular space] + Sodium [extracellular space] => L-Threonine [cytoplasm] + Sodium [cytoplasm]

142. L-asparagine transport in via sodium symport
   L-Asparagine [extracellular space] + Sodium [extracellular space] => L-Asparagine [cytoplasm] + Sodium [cytoplasm]

143. Alanine-Sodium symporter
   L-Alanine [extracellular space] + Sodium [extracellular space] => L-Alanine [cytoplasm] + Sodium [cytoplasm]

144. 4-aminobutyrate reversible transport in via proton symport
   H+ [extracellular space] + 4-Aminobutanoate [extracellular space] <=> H+ [cytoplasm] + 4-Aminobutanoate [cytoplasm]

145. 4-aminobutyrate reversible transport in via sodium symport (1:2)
   4-Aminobutanoate [extracellular space] + 2 Sodium [extracellular space] <=> 4-Aminobutanoate [cytoplasm] + 2 Sodium [cytoplasm]

146. GABA secretion via secretory vesicle (ATP driven)
   H2O [cytoplasm] + ATP [cytoplasm] + 3 4-Aminobutanoate [cytoplasm] => ADP [cytoplasm] + Phosphate [cytoplasm] + H+ [cytoplasm] + 3 4-Aminobutanoate [extracellular space]

147. Dopamine secretion via secretory vesicle (ATP driven)
   2 H2O [cytoplasm] + 2 ATP [cytoplasm] + 3 Dopamine [cytoplasm] => 2 ADP [cytoplasm] + 2 Phosphate [cytoplasm] + 2 H+ [cytoplasm] + 3 Dopamine [extracellular space]

148. Dopamine reversible transport in via sodium symport (1:2)
   2 Sodium [extracellular space] + Dopamine [extracellular space] <=> 2 Sodium [cytoplasm] + Dopamine [cytoplasm]

149. Dopamine uniport
   Dopamine [extracellular space] <=> Dopamine [cytoplasm]

150. Histamine secretion via secretory vesicle (ATP driven)
   2 H2O [cytoplasm] + 2 ATP [cytoplasm] + 3 Hista c [cytoplasm] => 2 ADP [cytoplasm] + 2 Phosphate [cytoplasm] + 2 H+ [cytoplasm] + 3 Hista c [extracellular space]

151. Histamine uniport
   Hista c [extracellular space] <=> Hista c [cytoplasm]

152. L-leucine transport in via sodium symport
   L-Leucine [extracellular space] + Sodium [extracellular space] => L-Leucine [cytoplasm] + Sodium [cytoplasm]

153. L-leucine transport via diffusion (extracellular to cytosol)
   L-Leucine [extracellular space] <=> L-Leucine [cytoplasm]

154. Methionine/Leucine exchange (Met in)
   L-Methionine [extracellular space] + L-Leucine [cytoplasm] => L-Methionine [cytoplasm] + L-Leucine [extracellular space]

155. Noradrenaline secretion via secretory vesicle (ATP driven)
   2 H2O [cytoplasm] + 2 ATP [cytoplasm] + 3 Nrpphr c [cytoplasm] => 2 ADP [cytoplasm] + 2 Phosphate [cytoplasm] + 2 H+ [cytoplasm] + 3 Nrpphr c [extracellular space]

156. Norepinephrine reversible transport in via sodium symport (1:2)
   Nrpphr c [extracellular space] + 2 Sodium [extracellular space] <=> Nrpphr c [cytoplasm] + 2 Sodium [cytoplasm]

157. Norepinephrine uniport
   Nrpphr c [extracellular space] <=> Nrpphr c [cytoplasm]

Subsystem: Transport, extracellular